Methylglyoxal Metabolism in an organism or community that the file does not name
Subsystem of SRR9220565.asm1 (Gibbons-Lab/2021_microbiome_course_data), a genome-scale metabolic model of an organism or community that the file does not name. It holds 8 reactions and 18 genes.
The model file names no subsystems; reactions are grouped by the subsystem or pathway that their identifiers have in BiGG, VMH, KEGG or MetaCyc, so a group may be only a fragment of its pathway.

1. Aminoacetone:oxygen oxidoreductase(deaminating)(flavin-containing) (AACTOOR), EC 1.4.3.21, 1.4.3.4, 1.4.3.6
   Aminoacetone + H2O + O2 => Hydrogen peroxide + Methylglyoxal + Ammonium  (cytosol)
   Genes: k141_15_12
   Rhea 28186, 28187; KEGG R02529; MetaNetX MNXR95149

2. Aldose reductase (methylglyoxal) (ALR2), EC 1.1.1.-
   H+ + Methylglyoxal + NADPH => Acetol cytosol + NADP+  (cytosol)
   Genes: k141_104_110 or k141_147_2 or k141_153_39 or k141_171_88 or k141_199_133 or k141_219_55 or k141_223_16 or k141_61_48 or k141_91_55 or k141_91_64
   Rhea 27986, 27987; KEGG R02528; MetaNetX MNXR95788

3. Glyoxalase III (GLYOX3), EC 4.2.1.130
   H2O + Methylglyoxal => H+ + D-Lactate  (cytosol)
   Genes: k141_216_2
   Rhea 27754, 27755; KEGG R09796; MetaNetX MNXR100354

4. D-Lactaldehyde:NAD+ 1-oxidoreductase (LALDO2x), EC 1.1.1.78, 1.1.1.79
   H+ + Methylglyoxal + NADH => D-Lactaldehyde + NAD+  (cytosol)
   Genes: k141_171_23 or k141_219_55 or k141_91_55
   Rhea 24528, 24529; KEGG R02527; MetaNetX MNXR101008

5. Lacaldehyde reductase (R-propane-1,2-diol forming) (LCARR), EC 1.1.1.77
   H+ + D-Lactaldehyde + NADH <=> (R)-Propane-1,2-diol + NAD+  (cytosol)
   Genes: k141_219_22 or k141_91_55
   Rhea 23872, 23873; KEGG R03080; MetaNetX MNXR95713

6. Lactoylglutathione lyase (LGTHL), EC 4.4.1.5
   Reduced glutathione + Methylglyoxal => (R)-S-Lactoylglutathione  (cytosol)
   Genes: k141_208_15 or k141_216_2 or k141_61_16
   Rhea 19069, 19070; KEGG R02530; MetaNetX MNXR100355

7. Hydroxyacylglutathione hydrolase (GLYOX), EC 3.1.2.6
   H2O + (R)-S-Lactoylglutathione => Reduced glutathione + H+ + D-Lactate  (cytosol)
   Genes: k141_147_7 or k141_216_2
   Rhea 25245, 25246; KEGG R01736; MetaNetX MNXR100353

8. Methylglyoxal synthase (MGSA), EC 4.2.3.3
   Dihydroxyacetone phosphate => Methylglyoxal + Phosphate  (cytosol)
   Genes: k141_29_55 (can also be spontaneous)
   Rhea 17937, 17938; KEGG R01016; MetaNetX MNXR101551

Genes: k141_15_12, k141_104_110, k141_147_2, k141_153_39, k141_171_88, k141_199_133, k141_219_55, k141_223_16, k141_61_48, k141_91_55, k141_91_64, k141_147_7, k141_216_2, k141_171_23, k141_219_22, k141_208_15, k141_61_16, k141_29_55